Cholesterol biosynthesis 1 (Bloch pathway) in Homo sapiens
Subsystem of blankName (saracardoso/Metabolic_Models), a genome-scale metabolic model of Homo sapiens. It holds 27 reactions and 21 genes.

- 2 H+ + HMG-CoA + 2 NADPH -> (R)-mevalonate + CoA + 2 NADP+ in the cytosol. MAR01440 (EC 1.1.1.34), encoded by HMGCR. PMID 10698924, 11108725, 12454262, 3745272, 3883347.
- (R)-mevalonate + ATP -> (R)-5-phosphomevalonate + ADP + H+ in the cytosol. MAR01445 (EC 2.7.1.36), encoded by MVK. PMID 1377680, 14730012, 11108725, 11111075, 12121718, 14730012, 17180682, 7904598.
- (R)-5-diphosphomevalonate + ADP <-> (R)-5-phosphomevalonate + ATP in the cytosol. MAR01448 (EC 2.7.4.2), encoded by PMVK. PMID 16519518, 14729858, 10191291, 11108725, 12121718, 14729858, 17180682, 8663599.
- isopentenyl-pPP -> dimethylallyl-PP in the cytosol. MAR01454 (EC 5.3.3.2), encoded by IDI1 or IDI2. PMID 8806705, 11108725, 12121718, 17180682, 8806705.
- PPi + presqualene-PP <-> 2 farnesyl-PP in the cytosol. MAR01465 (EC 2.5.1.21), encoded by FDFT1. PMID 10896663, 11108725, 1527001, 17180682, 7864626, 8509416.
- H+ + NADPH + presqualene-PP -> NADP+ + PPi + squalene in the cytosol. MAR01467 (EC 2.5.1.21), encoded by FDFT1. PMID 10896663, 10449533, 1527001, 7864626, 8509416.
- H+ + NADPH + O2 + squalene -> H2O + NADP+ + squalene 2,3-oxide in the cytosol. MAR01470 (EC 1.14.13.132), encoded by SQLE. PMID 10666321, 10484604, 10666321, 11108725, 7946524, 8993542.
- squalene 2,3-oxide -> lanosterol in the cytosol. MAR01473 (EC 5.4.99.7), encoded by LSS. PMID 8593458, 5918048, 10484604, 11108725, 7639730, 7946524, 8993542.
- H+ + lanosterol + NADPH + O2 -> 4,4-dimethyl-14alpha-hydroxymethyl-5alpha-cholesta-8,24-dien-3beta-ol + H2O + NADP+ in the cytosol. MAR01477 (EC 1.14.13.70), encoded by CYP51A1. Closed in the default model.
- 4,4-dimethyl-14alpha-hydroxymethyl-5alpha-cholesta-8,24-dien-3beta-ol + H+ + NADPH + O2 -> 4,4-dimethyl-14alpha-formyl-5alpha-cholesta-8,24-dien-3beta-ol + 2 H2O + NADP+ in the cytosol. MAR01478 (EC 1.14.13.70), encoded by CYP51A1. Closed in the default model.
- 4,4-dimethyl-14alpha-formyl-5alpha-cholesta-8,24-dien-3beta-ol + NADPH + O2 -> 4,4-dimethyl-5alpha-cholesta-8,14,24-trien-3beta-ol + formate + H2O + NADP+ in the cytosol. MAR01479 (EC 1.14.13.70), encoded by CYP51A1. PMID 11111101. Closed in the default model.
- 4,4-dimethyl-5alpha-cholesta-8,14,24-trien-3beta-ol + H+ + NADPH -> 14-demethyllanosterol + NADP+ in the cytosol. MAR01484 (EC 1.3.1.70), encoded by LBR or TM7SF2. PMID 16784888, 11969204, 7946524.
- 14-demethyllanosterol + H+ + NADPH + O2 -> 4alpha-hydroxymethyl-4beta-methyl-5alpha-cholesta-8,24-dien-3beta-ol + H2O + NADP+ in the cytosol. MAR01490 (EC 1.14.13.72), encoded by MSMO1 or FAXDC2.
- 4alpha-hydroxymethyl-4beta-methyl-5alpha-cholesta-8,24-dien-3beta-ol + H+ + NADPH + O2 -> 4alpha-formyl-4beta-methyl-5alpha-cholesta-8,24-dien-3beta-ol + 2 H2O + NADP+ in the cytosol. MAR01493 (EC 1.14.13.72), encoded by MSMO1 or FAXDC2.
- 4alpha-formyl-4beta-methyl-5alpha-cholesta-8,24-dien-3beta-ol + H+ + NADPH + O2 -> 4alpha-carboxy-4beta-methyl-5alpha-cholesta-8,24-dien-3beta-ol + H2O + NADP+ in the cytosol. MAR01494 (EC 1.14.13.72), encoded by MSMO1 or FAXDC2.
- 4alpha-carboxy-4beta-methyl-5alpha-cholesta-8,24-dien-3beta-ol + NADP+ -> 3-keto-4-methylzymosterol + CO2 + H+ + NADPH in the cytosol. MAR01495 (EC 1.1.1.170), encoded by NSDHL or MAGEA2B or MAGEA2. PMID 10369263, 11969204, 12837764, 14506130, 7946524.
- 3-keto-4-methylzymosterol + 3 H+ + NADP+ <-> 4alpha-methylzymosterol + NADPH in the cytosol. MAR01500 (EC 1.1.1.270), encoded by HSD17B7. PMID 11969204, 10544267, 12732193, 12829805.
- 4alpha-methylzymosterol + H+ + NADPH + O2 -> 4alpha-hydroxymethyl-5alpha-cholesta-8,24-dien-3beta-ol + H2O + NADP+ in the cytosol. MAR01502 (EC 1.14.13.72), encoded by MSMO1 or FAXDC2.
- 4alpha-hydroxymethyl-5alpha-cholesta-8,24-dien-3beta-ol + H+ + NADPH + O2 -> 4alpha-formyl-5alpha-cholesta-8,24-dien-3beta-ol + 2 H2O + NADP+ in the cytosol. MAR01503 (EC 1.14.13.72), encoded by MSMO1 or FAXDC2.
- 4alpha-formyl-5alpha-cholesta-8,24-dien-3beta-ol + H+ + NADPH + O2 -> 4alpha-carboxy-5alpha-cholesta-8,24-dien-3beta-ol + H2O + NADP+ in the cytosol. MAR01504 (EC 1.14.13.72), encoded by MSMO1 or FAXDC2.
- 4alpha-carboxy-5alpha-cholesta-8,24-dien-3beta-ol + NADP+ -> 5alpha-cholesta-8,24-dien-3-one + CO2 + H+ + NADPH in the cytosol. MAR01505 (EC 1.1.1.170), encoded by NSDHL. PMID 14506130.
- 5alpha-cholesta-8,24-dien-3-one + H+ + NADPH -> NADP+ + zymosterol in the cytosol. MAR01509 (EC 1.1.1.270), encoded by HSD17B7. PMID 11969204.
- zymosterol -> 5alpha-cholesta-7,24-dien-3beta-ol in the cytosol. MAR01512 (EC 5.3.3.5), encoded by EBP. PMID 10391218, 10391219, 12133002, 2422166, 7946524.
- 5alpha-cholesta-7,24-dien-3beta-ol + H+ + NADPH + O2 -> 7-dehydrodesmosterol + 2 H2O + NADP+ in the cytosol. MAR01516 (EC 1.14.21.6), encoded by SC5D. PMID 12189593, 12812989, 11969204.
- 7-dehydrodesmosterol + H+ + NADPH -> desmosterol + NADP+ in the cytosol. MAR01519 (EC 1.3.1.21), encoded by DHCR7. PMID 9465114, 15670717, 9465114, 11111101.
- desmosterol + H+ + NADPH -> cholesterol + NADP+ in the cytosol. MAR01526 (EC 1.3.1.72), encoded by DHCR24. PMID 11519011, 15670717, 7946524, 9465114. Closed in the default model.
- 4alpha-carboxy-4beta-methyl-5alpha-cholesta-8,24-dien-3beta-ol + NAD+ -> 3-keto-4-methylzymosterol + CO2 + H+ + NADH in the cytosol. MAR01496 (EC 1.1.1.170), encoded by NSDHL. PMID 14506130, 10369263, 11969204, 12837764, 14506130, 7946524.

Genes: HMGCR, MVK, PMVK, IDI1, IDI2, FDFT1, SQLE, LSS, CYP51A1, LBR, TM7SF2, MSMO1, FAXDC2, NSDHL, MAGEA2B, MAGEA2, HSD17B7, EBP, SC5D, DHCR7, DHCR24